Fatty acid biosynthesis in Treponema primitia ZAS-2
Subsystem of KBase model GCF_000214375.1, a genome-scale metabolic model of Treponema primitia ZAS-2. It holds 22 reactions and 10 genes.
The model file names no subsystems; reactions are grouped by the subsystem or pathway that their identifiers have in BiGG, VMH, KEGG or MetaCyc, so a group may be only a fragment of its pathway.

1. biotin-carboxyl-carrier-protein:carbon-dioxide ligase (ADP-forming) (rxn06672_c0), EC 6.3.4.14
   ATP + H2CO3 + Holo-[carboxylase] ⇌ ADP + Phosphate + H+ + Carboxybiotin-carboxyl-carrier protein  (cytosol)
   Genes: TREPR_RS13130
   KEGG R04385

2. [Acyl-carrier-protein] acetyltransferase (rxn05458_c0)
   CoA + H+ + hexadecanoyl-acp ⇌ Palmitoyl-CoA + ACP  (cytosol)
   Genes: TREPR_RS13090

3. Malonyl-CoA:[acyl-carrier-protein] S-malonyltransferase (rxn05465_c0), EC 2.3.1.39, 2.3.1.85, 2.3.1.86
   H+ + Malonyl-CoA + ACP ⇌ CoA + Malonyl-acyl-carrierprotein-  (cytosol)
   Genes: TREPR_RS13090
   KEGG R01626

4. butyryl-[acyl-carrier protein]:malonyl-[acyl-carrier-protein] C-acyltransferase (decarboxylating) (rxn05346_c0), EC 2.3.1.179, 2.3.1.180, 2.3.1.41
   Butyryl-ACP + Malonyl-acyl-carrierprotein- → CO2 + 3-Oxohexanoyl-[acp] + ACP  (cytosol)
   Genes: TREPR_RS13085 and TREPR_RS13100
   KEGG R04952

5. (3R)-3-Hydroxyhexanoyl-[acyl-carrier-protein]:NADP+ oxidoreductase (rxn05337_c0), EC 1.1.1.100, 2.3.1.85, 2.3.1.86
   NADP + D-3-Hydroxyhexanoyl-[acp] ⇌ NADPH + 3-Oxohexanoyl-[acp]  (cytosol)
   Genes: TREPR_RS00670 and TREPR_RS15900 and TREPR_RS13095
   KEGG R04953

6. acetyl-CoA:[acyl-carrier-protein] S-acetyltransferase (rxn05349_c0), EC 2.3.1.179, 2.3.1.180, 2.3.1.38
   Acetyl-CoA + ACP ⇌ CoA + Acetyl-ACP  (cytosol)
   Genes: TREPR_RS13085 and TREPR_RS13100
   KEGG R01624

7. Acyl-[acyl-carrier-protein]:malonyl-[acyl-carrier-protein] C-acyltransferase (decarboxylating) (rxn05347_c0), EC 2.3.1.179, 2.3.1.180, 2.3.1.41
   Malonyl-acyl-carrierprotein- + Acetyl-ACP → CO2 + Acetoacetyl-ACP + ACP  (cytosol)
   Genes: TREPR_RS13085 and TREPR_RS13100
   KEGG R04355

8. (3R)-3-Hydroxybutanoyl-[acyl-carrier protein]:NADP+ oxidoreductase (rxn05339_c0), EC 1.1.1.100, 2.3.1.85, 2.3.1.86
   NADP + (R)-3-Hydroxybutanoyl-[acyl-carrier protein] ⇌ NADPH + Acetoacetyl-ACP  (cytosol)
   Genes: TREPR_RS00670 and TREPR_RS15900 and TREPR_RS13095
   KEGG R04533

9. fatty-acyl-ACP synthase (n-C14:0ACP), mitochondrial (rxn09436_c0)
   H2O + 2 NADP + CO2 + Myristoyl-ACP + ACP → 2 NADPH + 2 H+ + Dodecanoyl-ACP + Malonyl-acyl-carrierprotein-  (cytosol)

10. dodecanoyl-[acyl-carrier-protein]:malonyl-[acyl-carrier-protein] C-acyltransferase (decarboxylating) (rxn05345_c0), EC 2.3.1.179, 2.3.1.180, 2.3.1.41
   Dodecanoyl-ACP + Malonyl-acyl-carrierprotein- → CO2 + 3-oxotetradecanoyl-acp + ACP  (cytosol)
   Genes: TREPR_RS13085 and TREPR_RS13100
   KEGG R04726

11. (3R)-3-Hydroxytetradecanoyl-[acyl-carrier-protein]:NADP+ oxidoreductase (rxn05342_c0), EC 1.1.1.100, 2.3.1.85, 2.3.1.86
   NADP + HMA ⇌ NADPH + 3-oxotetradecanoyl-acp  (cytosol)
   Genes: TREPR_RS00670 and TREPR_RS15900 and TREPR_RS13095
   KEGG R04566

12. hexanoyl-[acyl-carrier protein]:malonyl-[acyl-carrier-protein] C-acyltransferase (decarboxylating) (rxn05350_c0), EC 2.3.1.179, 2.3.1.180, 2.3.1.41
   H+ + Hexanoyl-ACP + Malonyl-acyl-carrierprotein- → CO2 + 3-oxooctanoyl-acp + ACP  (cytosol)
   Genes: TREPR_RS13085 and TREPR_RS13100
   KEGG R04957

13. (3R)-3-Hydroxyoctanoyl-[acyl-carrier-protein]:NADP+ oxidoreductase (rxn05341_c0), EC 1.1.1.100, 2.3.1.85, 2.3.1.86
   NADP + (R)-3-Hydroxyoctanoyl-[acyl-carrier protein] ⇌ NADPH + H+ + 3-oxooctanoyl-acp  (cytosol)
   Genes: TREPR_RS00670 and TREPR_RS15900 and TREPR_RS13095
   KEGG R04536

14. Decanoyl-[acyl-carrier protein]:malonyl-[acyl-carrier-protein] C-acyltransferase (decarboxylating) (rxn05348_c0), EC 2.3.1.179, 2.3.1.180, 2.3.1.41
   Decanoyl-ACP + Malonyl-acyl-carrierprotein- → CO2 + 3-oxododecanoyl-acp + ACP  (cytosol)
   Genes: TREPR_RS13085 and TREPR_RS13100
   KEGG R04963

15. (3R)-3-Hydroxydodecanoyl-[acyl-carrier-protein]:NADP+ oxidoreductase (rxn05340_c0), EC 1.1.1.100, 2.3.1.85, 2.3.1.86
   NADP + D-3-Hydroxydodecanoyl-[acp] ⇌ NADPH + 3-oxododecanoyl-acp  (cytosol)
   Genes: TREPR_RS15900 and TREPR_RS00670 and TREPR_RS13095
   KEGG R04964

16. Tetradecanoyl-[acyl-carrier protein]:malonyl-[acyl-carrier-protein] C-acyltransferase (decarboxylating) (rxn05344_c0), EC 2.3.1.179, 2.3.1.180, 2.3.1.41
   Myristoyl-ACP + Malonyl-acyl-carrierprotein- → CO2 + 3-oxohexadecanoyl-acp + ACP  (cytosol)
   Genes: TREPR_RS13085 and TREPR_RS13100
   KEGG R04968

17. (3R)-3-Hydroxypalmitoyl-[acyl-carrier-protein]:NADP+ oxidoreductase (rxn05336_c0), EC 1.1.1.100, 2.3.1.85, 2.3.1.86
   NADP + R-3-hydroxypalmitoyl-acyl-carrierprotein- ⇌ NADPH + 3-oxohexadecanoyl-acp  (cytosol)
   Genes: TREPR_RS00670 and TREPR_RS15900 and TREPR_RS13095
   KEGG R04543

18. Octanoyl-[acyl-carrier protein]:malonyl-[acyl-carrier-protein] C-acyltransferase (decarboxylating) (rxn05343_c0), EC 2.3.1.179, 2.3.1.180, 2.3.1.41
   Octanoyl-ACP + Malonyl-acyl-carrierprotein- → CO2 + 3-oxodecanoyl-acp + ACP  (cytosol)
   Genes: TREPR_RS13085 and TREPR_RS13100
   KEGG R04960

19. (3R)-3-Hydroxydecanoyl-[acyl-carrier-protein]:NADP+ oxidoreductase (rxn05338_c0), EC 1.1.1.100, 2.3.1.85, 2.3.1.86
   NADP + (R)-3-Hydroxydecanoyl-[acyl-carrier protein] ⇌ NADPH + H+ + 3-oxodecanoyl-acp  (cytosol)
   Genes: TREPR_RS00670 and TREPR_RS15900 and TREPR_RS13095
   KEGG R04534

20. fatty-acid--CoA ligase (hexadecenoate), peroxisomal (rxn09450_c0)
   ATP + CoA + hexadecenoate → PPi + AMP + Hexadecenoyl-CoA  (cytosol)
   Genes: TREPR_RS14390 and TREPR_RS00475 and TREPR_RS13580

21. Palmitate:CoA ligase (AMP-forming) (rxn00947_c0), EC 6.2.1.3
   ATP + CoA + Palmitate → PPi + AMP + H+ + Palmitoyl-CoA  (cytosol)
   Genes: TREPR_RS14390 and TREPR_RS00475 and TREPR_RS13580
   KEGG R01280

22. Myristicoyl-CoA desaturase (n-C14:0CoA -> n-C14:1CoA) (rxn09460_c0)
   2 H2O + NADP + Tetradecenoyl-CoA → NADPH + O2 + 2 H+ + Myristoyl-CoA  (cytosol)